MetaCyc:pentose phosphate pathway (oxidative branch) I in an organism or community that the file does not name
Subsystem of Model Exported from COBRA Toolbox (emilpaulitz/PCM), a genome-scale metabolic model of an organism or community that the file does not name. It holds 5 reactions and 5 genes.

reaction | equation | compartment | EC | gene rule | PMID
R00835_EXP_1: D-glucose-6-phosphate:NADP+ 1-oxidoreductase | NADP+ + D-Glucose 6-phosphate -> NADPH + 3 H+, proton + Glucono-delta-lactone-6-phosphate | chloroplast | 1.1.1.49 | ATAre_6_1G18150 | -
6PGL_h: 6-Phosphogluconolactonase | H2O, water + Glucono-delta-lactone-6-phosphate -> H+, proton + 6-Phospho-D-gluconate | chloroplast | 3.1.1.31 | ATAre_6_5G31110 | -
R00835_EXP_2: D-glucose-6-phosphate:NADP+ 1-oxidoreductase | NADP+ + D-Glucose 6-phosphate -> NADPH + 3 H+, proton + Glucono-delta-lactone-6-phosphate | chloroplast | 1.1.1.49 | ATAre_6_1G32390 | -
R00835_EXP_3: D-glucose-6-phosphate:NADP+ 1-oxidoreductase | NADP+ + D-Glucose 6-phosphate -> NADPH + 3 H+, proton + Glucono-delta-lactone-6-phosphate | chloroplast | 1.1.1.49 | ATAre_6_5G20930 | -
R00835_EXP_4: D-glucose-6-phosphate:NADP+ 1-oxidoreductase | NADP+ + D-Glucose 6-phosphate -> NADPH + 3 H+, proton + Glucono-delta-lactone-6-phosphate | chloroplast | 1.1.1.49 | ATAre_6_5G35820 | -